Dipeptidases in Saccharomyces cerevisiae S288C
Subsystem of The Consensus Genome-Scale Metabolic Model of Yeast (hongzhonglu/digital_cell_course), a genome-scale metabolic model of Saccharomyces cerevisiae S288C. It holds 12 reactions and 3 genes.

reaction | equation | compartment | EC | gene rule | PMID
Methionine aminopeptidase 2 (MAP 2) (MetAP 2) (EC 3.4.11.18) (Peptidase M) | H2O + Met-Ala <-> L-methionine + L-alanine | vacuole | 3.4.11.18 | MAP2 or MAP1 | -
Vacuolar aminopeptidase 1 (EC 3.4.11.22) (Aminopeptidase yscI) (Leucine aminopeptidase IV) (LAPIV) (Lysosomal aminopeptidase III) (Polypeptidase) (Vacuolar aminopeptidase I) | H2O + Ala-Gly <-> L-alanine + L-glycine | vacuole | 3.4.11.22 | APE1 | -
Vacuolar aminopeptidase 1 (EC 3.4.11.22) (Aminopeptidase yscI) (Leucine aminopeptidase IV) (LAPIV) (Lysosomal aminopeptidase III) (Polypeptidase) (Vacuolar aminopeptidase I) | H2O + Ala-Leu <-> L-leucine + L-alanine | vacuole | 3.4.11.22 | APE1 | -
dipeptidase | H2O + Gly-Met -> L-methionine + L-glycine | vacuole | 3.4.13.18 | - | -
dipeptidase | H2O + Ala-Asp -> L-aspartate + L-alanine | vacuole | 3.4.13.18 | - | -
L-alanyl-gamma-L-glutamate peptidase | H2O + Ala-Glu -> L-glutamate + L-alanine | vacuole | 3.4.13.18 | - | -
cytosol nonspecific dipeptidase | H2O + Ala-Gln -> L-glutamine + L-alanine | vacuole | 3.4.13.18 | - | -
Cytosol non-specific dipeptidase | H2O + Ala-His -> L-histidine + L-alanine | vacuole | 3.4.13.18 | - | -
Cytosol non-specific dipeptidase | H2O + Ala-Thr -> L-alanine + L-threonine | vacuole | 3.4.13.18 | - | -
Cytosol non-specific dipeptidase | H2O + Gly-Asn -> L-asparagine + L-glycine | vacuole | 3.4.13.18 | - | -
Cytosol non-specific dipeptidase | H2O + Gly-Gln -> L-glutamine + L-glycine | vacuole | 3.4.13.18 | - | -
cytosol nonspecific dipeptidase | H2O + Gly-Glu -> L-glutamate + L-glycine | vacuole | 3.4.13.18 | - | -